Pathway: Riboflavin metabolism - Thalassospira sp. A40-3
KEGG pathway thai00740
Organism: Thalassospira sp. A40-3 (Prokaryotes > Bacteria > Alphaproteobacteria > Thalassospira)
The steps and any description are KEGG's general ones. This genome's genes are matched to them by orthology.
Only part of this genome's gene assignments is listed here.
Class: Metabolism > Metabolism of cofactors and vitamins

[Riboflavin biosynthesis, plants and bacteria, GTP => riboflavin/FMN/FAD (module M00125, partly present)]
1. GTP => 2,5-Diamino-6-(5-phospho-D-ribosylamino)pyrimidin-4(3H)-one. GTP + 4 H2O <=> Formate + 2,5-Diamino-6-(5-phospho-D-ribosylamino)pyrimidin-4(3H)-one + 2 Orthophosphate (R00425, EC 3.5.4.25). Catalysed by GTP cyclohydrolase II: ribA (IT893_19050); 3,4-dihydroxy 2-butanone 4-phosphate synthase / GTP cyclohydrolase II: ribB (IT893_08370).
2. 2,5-Diamino-6-(5-phospho-D-ribosylamino)pyrimidin-4(3H)-one => 5-Amino-6-(5'-phosphoribosylamino)uracil. 2,5-Diamino-6-(5-phospho-D-ribosylamino)pyrimidin-4(3H)-one + H2O <=> 5-Amino-6-(5'-phosphoribosylamino)uracil + Ammonia (R03459, EC 3.5.4.26). Catalysed by diaminohydroxyphosphoribosylaminopyrimidine deaminase / 5-amino-6-(5-phosphoribosylamino)uracil reductase: ribD (IT893_08360).
3. 5-Amino-6-(5'-phosphoribosylamino)uracil => 5-Amino-6-(5'-phospho-D-ribitylamino)uracil. 5-Amino-6-(5'-phospho-D-ribitylamino)uracil + NADP+ <=> 5-Amino-6-(5'-phosphoribosylamino)uracil + NADPH + H+ (R03458, EC 1.1.1.193). Catalysed by diaminohydroxyphosphoribosylaminopyrimidine deaminase / 5-amino-6-(5-phosphoribosylamino)uracil reductase: ribD.
4. 5-Amino-6-(5'-phospho-D-ribitylamino)uracil => 5-Amino-6-(1-D-ribitylamino)uracil. Reaction R07280.
5. New starting compound: D-Ribulose 5-phosphate => L-3,4-Dihydroxybutan-2-one 4-phosphate. D-Ribulose 5-phosphate <=> L-3,4-Dihydroxybutan-2-one 4-phosphate + Formate (R07281, EC 4.1.99.12). Catalysed by 3,4-dihydroxy 2-butanone 4-phosphate synthase: ribB (IT893_09140); 3,4-dihydroxy 2-butanone 4-phosphate synthase / GTP cyclohydrolase II: ribB.
6. 5-Amino-6-(1-D-ribitylamino)uracil + L-3,4-Dihydroxybutan-2-one 4-phosphate => 6,7-Dimethyl-8-(D-ribityl)lumazine. 5-Amino-6-(1-D-ribitylamino)uracil + L-3,4-Dihydroxybutan-2-one 4-phosphate <=> 6,7-Dimethyl-8-(D-ribityl)lumazine + 2 H2O + Orthophosphate (R04457, EC 2.5.1.78). Catalysed by 6,7-dimethyl-8-ribityllumazine synthase: ribH (IT893_08375).
7. 6,7-Dimethyl-8-(D-ribityl)lumazine => Riboflavin. 2 6,7-Dimethyl-8-(D-ribityl)lumazine <=> Riboflavin + 5-Amino-6-(1-D-ribitylamino)uracil (R00066, EC 2.5.1.9). Catalysed by riboflavin synthase: IT893_08365.
8. Riboflavin => FMN. ATP + Riboflavin <=> ADP + FMN (R00549, EC 2.7.1.26). Catalysed by riboflavin kinase / FMN adenylyltransferase: IT893_16000.
9. FMN => FAD. ATP + FMN <=> Diphosphate + FAD (R00161, EC 2.7.7.2). Catalysed by riboflavin kinase / FMN adenylyltransferase: IT893_16000.

[Further reactions]
* Reduced FMN => Dimethylbenzimidazole. Reduced FMN + Oxygen <=> Dimethylbenzimidazole + D-Erythrose 4-phosphate + H2O (R09083, EC 1.13.11.79). Catalysed by 5,6-dimethylbenzimidazole synthase: bluB (IT893_16995).
* Dimethylallyl phosphate + Reduced FMN => Prenylated FMNH2. Dimethylallyl phosphate + Reduced FMN <=> Prenylated FMNH2 + Orthophosphate (R11225, EC 2.5.1.129). Catalysed by flavin prenyltransferase: IT893_13575.
* Dimethylallyl diphosphate => Dimethylallyl phosphate. Dimethylallyl diphosphate + H2O <=> Dimethylallyl phosphate + Orthophosphate (R12896, EC 3.6.1.-). Catalysed by ADP-ribose diphosphatase: IT893_10010.
* Prenol => Dimethylallyl phosphate. Prenol + ATP <=> Dimethylallyl phosphate + ADP (R12897, EC 2.7.1.-). Catalysed by hydroxyethylthiazole kinase: thiM (IT893_18370).
